Transport, extracellular in Loigolactobacillus coryniformis (part 1 of 2)
Subsystem of Lactobacillus_coryniformis_subsp_coryniformis_CECT_5711 (opencobra/cobratoolbox), a genome-scale metabolic model of Loigolactobacillus coryniformis. It holds 156 reactions and 141 genes.

reaction | equation | compartment | EC | gene rule | PMID
12DGR180ti: 1,2 diacylglycerol transport (extracellular to cytoplasm, n-C18:0) | 1,2-Diacyl-sn-glycerol (dioctadecanoyl, n-C18:0) [extracellular space] => 1,2-Diacyl-sn-glycerol (dioctadecanoyl, n-C18:0) [cytosol] | several | - | - | -
26DAPt2r: meso-2,6-Diaminoheptanedioate transport via proton symport, reversible | H+ [extracellular space] + meso-2,6-Diaminoheptanedioate [extracellular space] <=> H+ [cytosol] + meso-2,6-Diaminoheptanedioate [cytosol] | several | - | - | -
4ABZt2: 4-aminobenzoic acid transport via proton symport | H+ [extracellular space] + 4-Aminobenzoate [extracellular space] => H+ [cytosol] + 4-Aminobenzoate [cytosol] | several | - | - | -
4HBZt2: 4-Hydroxybenzoate transport via proton symport | H+ [extracellular space] + 4-hydroxybenzoate [extracellular space] <=> H+ [cytosol] + 4-hydroxybenzoate [cytosol] | several | - | - | -
ACALDt: acetaldehyde reversible transport | acetaldehyde [extracellular space] <=> acetaldehyde [cytosol] | several | - | - | -
ACGApts: N-Acetyl-D-glucosamine transport via PEP:Pyr PTS | N-acetyl-D-glucosamine [extracellular space] + Phosphoenolpyruvate [cytosol] => N-acetyl-D-glucosamine 6-phosphate(2-) [cytosol] + pyruvate [cytosol] | several | - | g.25201.CDS.1979 and g.25201.CDS.1979 and g.25201.CDS.920 and g.25201.CDS.36 | -
ACtr: acetate transporter | acetate [extracellular space] <=> acetate [cytosol] | several | - | - | -
ALAASPabc: L-alanyl-L-aspartate transport via ABC system | H2O [cytosol] + ATP [cytosol] + L-alanyl-L-aspartate [extracellular space] => H+ [cytosol] + phosphate [cytosol] + ADP [cytosol] + L-alanyl-L-aspartate [cytosol] | several | - | g.25201.CDS.784 or g.25201.CDS.537 or g.25201.CDS.732 or (g.25201.CDS.260 or g.25201.CDS.902 or g.25201.CDS.2131) | -
ALAGLNabc: L-alanyl-L-glutamine transport via ABC system | H2O [cytosol] + ATP [cytosol] + L-alanyl-L-glutamine [extracellular space] => H+ [cytosol] + phosphate [cytosol] + ADP [cytosol] + L-alanyl-L-glutamine [cytosol] | several | - | g.25201.CDS.784 or g.25201.CDS.537 or g.25201.CDS.732 or (g.25201.CDS.902 or g.25201.CDS.260 or g.25201.CDS.2131) | -
ALAGLUabc: L-alanyl-L-glutamate transport via ABC system | H2O [cytosol] + ATP [cytosol] + L-alanyl-L-glutamate [extracellular space] => H+ [cytosol] + phosphate [cytosol] + ADP [cytosol] + L-alanyl-L-glutamate [cytosol] | several | - | g.25201.CDS.784 or g.25201.CDS.537 or g.25201.CDS.732 or (g.25201.CDS.902 or g.25201.CDS.260 or g.25201.CDS.2131) | -
ALAGLYabc: L-alanylglycine transport via ABC system | H2O [cytosol] + ATP [cytosol] + L-alanylglycine [extracellular space] => H+ [cytosol] + phosphate [cytosol] + ADP [cytosol] + L-alanylglycine [cytosol] | several | - | g.25201.CDS.784 or g.25201.CDS.537 or g.25201.CDS.732 or (g.25201.CDS.902 or g.25201.CDS.260 or g.25201.CDS.2131) | -
ALAHISabc: L-alanyl-L-histidine transport via ABC system | H2O [cytosol] + ATP [cytosol] + L-alanyl-L-histidine [extracellular space] => H+ [cytosol] + phosphate [cytosol] + ADP [cytosol] + L-alanyl-L-histidine [cytosol] | several | - | g.25201.CDS.784 or g.25201.CDS.537 or g.25201.CDS.732 or (g.25201.CDS.2131 or g.25201.CDS.902 or g.25201.CDS.260) | -
ALALEUabc: L-alanyl-L-leucine transport via ABC system | H2O [cytosol] + ATP [cytosol] + L-alanyl-L-leucine [extracellular space] => H+ [cytosol] + phosphate [cytosol] + ADP [cytosol] + L-alanyl-L-leucine [cytosol] | several | - | g.25201.CDS.784 or g.25201.CDS.537 or g.25201.CDS.732 or (g.25201.CDS.2131 or g.25201.CDS.902 or g.25201.CDS.260) | -
ALATHRabc: L-alanyl-L-threonine transport via ABC system | H2O [cytosol] + ATP [cytosol] + L-alanyl-L-threonine [extracellular space] => H+ [cytosol] + phosphate [cytosol] + ADP [cytosol] + L-alanyl-L-threonine [cytosol] | several | - | g.25201.CDS.784 or g.25201.CDS.537 or g.25201.CDS.732 or (g.25201.CDS.2131 or g.25201.CDS.902 or g.25201.CDS.260) | -
ALAt2r: L-alanine reversible transport via proton symport | H+ [extracellular space] + L-alanine [extracellular space] <=> H+ [cytosol] + L-alanine [cytosol] | several | - | - | -
AMPt2r: AMP transport in/out via proton symport | H+ [extracellular space] + AMP [extracellular space] <=> H+ [cytosol] + AMP [cytosol] | several | - | - | -
ARBTpts: arbutin transport via PEP:Pyr PTS | Phosphoenolpyruvate [cytosol] + Arbutin [extracellular space] => Arbutin 6-phosphate [cytosol] + pyruvate [cytosol] | several | - | g.25201.CDS.920 and g.25201.CDS.1824 and g.25201.CDS.36 and g.25201.CDS.1824 and g.25201.CDS.1824 | -
ARBabc: L-arabinose transport via ABC system | H2O [cytosol] + ATP [cytosol] + L-arabinose [extracellular space] => H+ [cytosol] + phosphate [cytosol] + L-arabinose [cytosol] + ADP [cytosol] | several | 3.6.3.17 | g.25201.CDS.1217 and g.25201.CDS.1355 and g.25201.CDS.1502 | -
ASNt2r: L-asparagine reversible transport via proton symport | H+ [extracellular space] + L-asparagine [extracellular space] <=> H+ [cytosol] + L-asparagine [cytosol] | several | - | - | -
ASO3t: arsenite transport via diffusion | arsenite [extracellular space] <=> arsenite [cytosol] | several | - | g.25201.CDS.1567 | -
ASO4t: Arsenate transport via permease | arsenate [extracellular space] <=> arsenate [cytosol] | several | - | g.25201.CDS.1567 | -
ASPt2r: L-aspartate reversible transport via proton symport | H+ [extracellular space] + L-aspartate(1-) [extracellular space] <=> H+ [cytosol] + L-aspartate(1-) [cytosol] | several | - | - | -
BTNabc: Biotin transport via ABC system | H2O [cytosol] + ATP [cytosol] + Biotin [extracellular space] => H+ [cytosol] + phosphate [cytosol] + ADP [cytosol] + Biotin [cytosol] | several | - | g.25201.CDS.914 | -
BUTSO3abc: butanesulfonate transport via ABC system | H2O [cytosol] + ATP [cytosol] + butanesulfonate [extracellular space] => H+ [cytosol] + phosphate [cytosol] + ADP [cytosol] + butanesulfonate [cytosol] | several | - | g.25201.CDS.1986 and (g.25201.CDS.1212 or g.25201.CDS.1289) and g.25201.CDS.1864 | -
CAt4i: Calcium transport via proton antiport, irreversible | H+ [cytosol] + calcium(2+) [extracellular space] => H+ [extracellular space] + calcium(2+) [cytosol] | several | - | unknown gene | -
CD2abc1: cadmium transport out via ABC system | H2O [cytosol] + ATP [cytosol] + Cadmium [cytosol] => H+ [cytosol] + phosphate [cytosol] + ADP [cytosol] + Cadmium [extracellular space] | several | 3.6.3.3, 3.6.3.46 | g.25201.CDS.2788 or g.25201.CDS.674 or g.25201.CDS.1138 or g.25201.CDS.2474 or g.25201.CDS.1627 or g.25201.CDS.2733 or g.25201.CDS.1470 or g.25201.CDS.2274 or g.25201.CDS.747 | -
CD2t6r: cadmium transport out via antiport, reversible | H+ [extracellular space] + Cadmium [cytosol] + potassium [extracellular space] <=> H+ [cytosol] + Cadmium [extracellular space] + potassium [cytosol] | several | - | g.25201.CDS.1959 | -
Kt1r: potassium transport via uniport reversible (facilitated diffusion) | potassium [extracellular space] <=> potassium [cytosol] | several | - | g.25201.CDS.1465 | -
Kt3: potassium proton antiporter irreversible | H+ [extracellular space] + potassium [cytosol] => H+ [cytosol] + potassium [extracellular space] | several | - | g.25201.CDS.1268 or g.25201.CDS.1441 | -
ZN2t4: Zinc transport out via antiport | H+ [extracellular space] + potassium [extracellular space] + Zinc [cytosol] <=> H+ [cytosol] + potassium [cytosol] + Zinc [extracellular space] | several | - | g.25201.CDS.1959 | -
ZNabc: zinc transport via ABC system | H2O [cytosol] + ATP [cytosol] + Zinc [extracellular space] => H+ [cytosol] + phosphate [cytosol] + ADP [cytosol] + Zinc [cytosol] | several | 3.6.3.5 | g.25201.CDS.880 and g.25201.CDS.228 and g.25201.CDS.318 | -
CELBpts: cellobiose transport via PEPPyr PTS | Phosphoenolpyruvate [cytosol] + cellobiose [extracellular space] => pyruvate [cytosol] + 6-Phospho-beta-D-glucosyl-(1,4)-D-glucose [cytosol] | several | - | ((g.25201.CDS.838 or g.25201.CDS.2296) and (g.25201.CDS.2719 or g.25201.CDS.1706)) or g.25201.CDS.956 | -
CGLYabc: L-cysteinylglycine transport via ABC system | H2O [cytosol] + ATP [cytosol] + L-cysteinylglycine [extracellular space] => H+ [cytosol] + phosphate [cytosol] + ADP [cytosol] + L-cysteinylglycine [cytosol] | several | - | g.25201.CDS.784 or g.25201.CDS.537 or g.25201.CDS.732 or (g.25201.CDS.902 or g.25201.CDS.260 or g.25201.CDS.2131) | -
CHLabc: choline transport via ABC system | H2O [cytosol] + ATP [cytosol] + Choline [extracellular space] => H+ [cytosol] + phosphate [cytosol] + ADP [cytosol] + Choline [cytosol] | several | - | g.25201.CDS.2140 and g.25201.CDS.2290 and g.25201.CDS.2415 and g.25201.CDS.2372 | -
CHLt2r: choline transport via proton symport, reversible | H+ [extracellular space] + Choline [extracellular space] <=> H+ [cytosol] + Choline [cytosol] | several | - | g.25201.CDS.2260 | -
CHOLabc: Choline ABC transport | H2O [cytosol] + ATP [cytosol] + Choline sulfate [extracellular space] => H+ [cytosol] + phosphate [cytosol] + ADP [cytosol] + Choline sulfate [cytosol] | several | - | g.25201.CDS.2372 and g.25201.CDS.2415 and g.25201.CDS.2290 and g.25201.CDS.2140 | -
CO2t: CO2 transporter via diffusion | CO2 [extracellular space] <=> CO2 [cytosol] | several | - | unknown gene | -
CRNabc: L-carnitine transport via ABC system | H2O [cytosol] + ATP [cytosol] + L-Carnitine [extracellular space] => H+ [cytosol] + phosphate [cytosol] + ADP [cytosol] + L-Carnitine [cytosol] | several | - | g.25201.CDS.2140 and g.25201.CDS.2290 and g.25201.CDS.2415 and g.25201.CDS.2372 | -
CYSabc: L-cysteine transport via ABC system | H2O [cytosol] + ATP [cytosol] + L-cysteine [extracellular space] => H+ [cytosol] + phosphate [cytosol] + ADP [cytosol] + L-cysteine [cytosol] | several | 3.6.3.21 | g.25201.CDS.1367 | -
DALAt2r: D-alanine transport via proton symport | H+ [extracellular space] + D-alanine [extracellular space] <=> H+ [cytosol] + D-alanine [cytosol] | several | - | (g.25201.CDS.2589 or g.25201.CDS.1608) or ((g.25201.CDS.1608 or g.25201.CDS.2589) and unknown gene) | -
DDGLCNt2r: 2-dehydro-3-deoxy-D-gluconate transport via proton symport, reversible | H+ [extracellular space] + 2-Dehydro-3-deoxy-D-gluconate [extracellular space] <=> H+ [cytosol] + 2-Dehydro-3-deoxy-D-gluconate [cytosol] | several | - | g.25201.CDS.960 or g.25201.CDS.372 | -
DSERt2r: d_Serine transport via proton symport | H+ [extracellular space] + D-serine [extracellular space] <=> H+ [cytosol] + D-serine [cytosol] | several | - | g.25201.CDS.2589 or g.25201.CDS.1608 | -
D_LACt2: D-lactate transport via proton symport | H+ [extracellular space] + (R)-lactate [extracellular space] <=> H+ [cytosol] + (R)-lactate [cytosol] | several | - | - | -
ETHAt2: Ethanolamine transport in via proton symport | H+ [extracellular space] + etha [extracellular space] => H+ [cytosol] + Ethanolamine [cytosol] | several | - | g.25201.CDS.1579 | -
ETHSO3abc: ethanesulfonate transport via ABC system | H2O [cytosol] + ATP [cytosol] + ethanesulfonate [extracellular space] => H+ [cytosol] + phosphate [cytosol] + ADP [cytosol] + ethanesulfonate [cytosol] | several | - | g.25201.CDS.1864 and g.25201.CDS.1986 and (g.25201.CDS.1212 or g.25201.CDS.1289) | -
ETOHt: ethanol reversible transport | ethanol [extracellular space] <=> ethanol [cytosol] | several | - | - | -
FE2abc: iron (II) transport via ABC system | H2O [cytosol] + ATP [cytosol] + Fe2+ [extracellular space] => H+ [cytosol] + phosphate [cytosol] + ADP [cytosol] + Fe2+ [cytosol] | several | - | - | -
FE2DH: Fe2 NAD oxidoreductase | H+ + NAD+ + 2 Fe2+ <=> NADH + 2 Fe3+ | cytosol | - | g.25201.CDS.258 or g.25201.CDS.1433 | -
FE3abc: iron (III) transport via ABC system | H2O [cytosol] + ATP [cytosol] + Fe3+ [extracellular space] => H+ [cytosol] + phosphate [cytosol] + ADP [cytosol] + Fe3+ [cytosol] | several | 3.6.3.30 | unknown gene | -
FECRMabc: Ferrichrome transport via ABC module | H2O [cytosol] + ATP [cytosol] + Ferrichrome [extracellular space] => H+ [cytosol] + phosphate [cytosol] + ADP [cytosol] + Ferrichrome [cytosol] | several | - | g.25201.CDS.375 and unknown genes | -
FOLt: Folate transport via proton simport | H+ [extracellular space] + Folate [extracellular space] <=> H+ [cytosol] + Folate [cytosol] | several | - | unknown gene | -
FORt2r: formate transport in via proton symport | H+ [extracellular space] + Formate [extracellular space] <=> H+ [cytosol] + Formate [cytosol] | several | - | g.25201.CDS.1570 | -
FRUpts: D-fructose transport via PEP:Pyr PTS | Phosphoenolpyruvate [cytosol] + D-Fructose [extracellular space] => pyruvate [cytosol] + D-Fructose 1-phosphate [cytosol] | several | - | g.25201.CDS.2018 and g.25201.CDS.920 and g.25201.CDS.2018 and g.25201.CDS.36 and g.25201.CDS.2018 | -
GALTpts: Galactitol transport via PEP:Pyr PTS | Phosphoenolpyruvate [cytosol] + galactitol [extracellular space] => pyruvate [cytosol] + Galactitol 1-phosphate [cytosol] | several | - | g.25201.CDS.2648 and g.25201.CDS.920 and g.25201.CDS.36 and g.25201.CDS.2706 and g.25201.CDS.2725 | -
GAMpts: D-glucosamine transport via PEP:Pyr PTS | Phosphoenolpyruvate [cytosol] + D-Glucosamine [extracellular space] => pyruvate [cytosol] + D-Glucosamine 6-phosphate [cytosol] | several | - | g.25201.CDS.920 and g.25201.CDS.36 | -
GCALDt: Glycoaldehydye reversible transport | glycolaldehyde [extracellular space] <=> glycolaldehyde [cytosol] | several | - | - | -
GLCNt2r: D-gluconate transport via proton symport, reversible | H+ [extracellular space] + D-gluconate [extracellular space] <=> H+ [cytosol] + D-gluconate [cytosol] | several | - | - | -
GLCabc: D-glucose transport via ABC system | H2O [cytosol] + ATP [cytosol] + D-glucose [extracellular space] => H+ [cytosol] + phosphate [cytosol] + ADP [cytosol] + D-glucose [cytosol] | several | 3.6.3.17 | g.25201.CDS.1355 and g.25201.CDS.1502 and g.25201.CDS.1217 | -
GLCpts: D-glucose transport via PEP:Pyr PTS | Phosphoenolpyruvate [cytosol] + D-glucose [extracellular space] => D-Glucose 6-phosphate [cytosol] + pyruvate [cytosol] | several | - | (unknown gene and g.25201.CDS.36 and g.25201.CDS.920 and unknown genes or ((g.25201.CDS.1862 or g.25201.CDS.1168) and (g.25201.CDS.1168 or g.25201.CDS.1862)) | -
GLNabc: L-glutamine transport via ABC system | H2O [cytosol] + ATP [cytosol] + L-glutamine [extracellular space] => H+ [cytosol] + phosphate [cytosol] + ADP [cytosol] + L-glutamine [cytosol] | several | 3.6.3.21 | unknown genes and g.25201.CDS.1565 | -
GLNt2r: L-glutamine reversible transport via proton symport | H+ [extracellular space] + L-glutamine [extracellular space] <=> H+ [cytosol] + L-glutamine [cytosol] | several | - | - | -
GLUt2r: L-glutamate transport via proton symport, reversible | H+ [extracellular space] + L-glutamate(1-) [extracellular space] <=> H+ [cytosol] + L-glutamate(1-) [cytosol] | several | - | g.25201.CDS.2287 | -
GLYASNabc: Glycyl-L-asparagine transport via ABC system | H2O [cytosol] + ATP [cytosol] + Glycyl-L-asparagine [extracellular space] => H+ [cytosol] + phosphate [cytosol] + ADP [cytosol] + Glycyl-L-asparagine [cytosol] | several | - | g.25201.CDS.784 or g.25201.CDS.537 or g.25201.CDS.732 or (g.25201.CDS.2131 or g.25201.CDS.260 or g.25201.CDS.902) | -
GLYASPabc: Glycyl-L-aspartate transport via ABC system | H2O [cytosol] + ATP [cytosol] + Glycyl-L-aspartate [extracellular space] => H+ [cytosol] + phosphate [cytosol] + ADP [cytosol] + Glycyl-L-aspartate [cytosol] | several | - | g.25201.CDS.784 or g.25201.CDS.537 or g.25201.CDS.732 or (g.25201.CDS.2131 or g.25201.CDS.902 or g.25201.CDS.260) | -
GLYBabc: Glycine betaine transport via ABC system | H2O [cytosol] + ATP [cytosol] + glycine betaine [extracellular space] => H+ [cytosol] + phosphate [cytosol] + ADP [cytosol] + glycine betaine [cytosol] | several | - | g.25201.CDS.2125 or g.25201.CDS.2541 | -
GLYC3Pt: glycerol-3-phosphate transport in via proton symport | H+ [extracellular space] + Glycerol 3-phosphate [extracellular space] <=> H+ [cytosol] + Glycerol 3-phosphate [cytosol] | several | - | g.25201.CDS.251 | -
GLYCYSabc: Gly-Cys ABC transporter | H2O [cytosol] + ATP [cytosol] + Gly-Cys [extracellular space] => H+ [cytosol] + phosphate [cytosol] + ADP [cytosol] + Gly-Cys [cytosol] | several | - | g.25201.CDS.784 or g.25201.CDS.537 or g.25201.CDS.732 or (g.25201.CDS.260 or g.25201.CDS.902 or g.25201.CDS.2131) | -
GLYCt: glycerol transport via channel | Glycerol [cytosol] <=> Glycerol [extracellular space] | several | - | g.25201.CDS.1263 or g.25201.CDS.339 or g.25201.CDS.31 or g.25201.CDS.2151 | -
GLYGLNabc: Glycyl-L-glutamine transport via ABC system | H2O [cytosol] + ATP [cytosol] + Glycyl-L-glutamine [extracellular space] => H+ [cytosol] + phosphate [cytosol] + ADP [cytosol] + Glycyl-L-glutamine [cytosol] | several | - | g.25201.CDS.784 or g.25201.CDS.537 or g.25201.CDS.732 or (g.25201.CDS.2131 or g.25201.CDS.260 or g.25201.CDS.902) | -
GLYGLUabc: Glycyl-L-glutamate transport via ABC system | H2O [cytosol] + ATP [cytosol] + Glycyl-L-glutamate [extracellular space] => H+ [cytosol] + phosphate [cytosol] + ADP [cytosol] + Glycyl-L-glutamate [cytosol] | several | - | g.25201.CDS.784 or g.25201.CDS.537 or g.25201.CDS.732 or (g.25201.CDS.2131 or g.25201.CDS.260 or g.25201.CDS.902) | -
GLYLEUPEPT1tc: transport of Glycylleucine by the apical PEPT1 amino acid transporters across the brush border cells of the enterocytes of the intestine and renal cells | H+ [extracellular space] + Glycylleucine [extracellular space] => H+ [cytosol] + Glycylleucine [cytosol] | several | - | g.25201.CDS.784 or g.25201.CDS.537 or g.25201.CDS.732 or (g.25201.CDS.260 or g.25201.CDS.902 or g.25201.CDS.2131) | -
GLYMETabc: Glycyl-L-methionine transport via ABC system | H2O [cytosol] + ATP [cytosol] + Glycyl-L-methionine [extracellular space] => H+ [cytosol] + phosphate [cytosol] + ADP [cytosol] + Glycyl-L-methionine [cytosol] | several | - | g.25201.CDS.784 or g.25201.CDS.537 or g.25201.CDS.732 or (g.25201.CDS.902 or g.25201.CDS.260 or g.25201.CDS.2131) | -
GLYPHEabc: Glycyl-L-phenylalanine transport via ABC system | H2O [cytosol] + ATP [cytosol] + Glycylphenylalanine [extracellular space] => H+ [cytosol] + phosphate [cytosol] + ADP [cytosol] + Glycylphenylalanine [cytosol] | several | - | g.25201.CDS.784 or g.25201.CDS.537 or g.25201.CDS.732 or (g.25201.CDS.902 or g.25201.CDS.260 or g.25201.CDS.2131) | -
GLYPROabc: Glycyl-L-proline transport via ABC system | H2O [cytosol] + ATP [cytosol] + Glycylproline [extracellular space] => H+ [cytosol] + phosphate [cytosol] + ADP [cytosol] + Glycylproline [cytosol] | several | - | g.25201.CDS.784 or g.25201.CDS.537 or g.25201.CDS.732 or (g.25201.CDS.902 or g.25201.CDS.260 or g.25201.CDS.2131) | -
GLYTYRabc: Glycyl-L-tyrosine transport via ABC system | H2O [cytosol] + ATP [cytosol] + Glycyl-L-tyrosine [extracellular space] => H+ [cytosol] + phosphate [cytosol] + ADP [cytosol] + Glycyl-L-tyrosine [cytosol] | several | - | g.25201.CDS.784 or g.25201.CDS.537 or g.25201.CDS.732 or (g.25201.CDS.2131 or g.25201.CDS.902 or g.25201.CDS.260) | -
GLYt2r: glycine reversible transport via proton symport | H+ [extracellular space] + Glycine [extracellular space] <=> H+ [cytosol] + Glycine [cytosol] | several | - | g.25201.CDS.2589 or g.25201.CDS.1608 | -
GTHRDt2: glutathione transport | Reduced glutathione [extracellular space] => Reduced glutathione [cytosol] | several | - | - | -
GUAt2r: guanine transport in via proton symport reversible | H+ [extracellular space] + Guanine [extracellular space] <=> H+ [cytosol] + Guanine [cytosol] | several | - | - | -